# Chloroalkane and chloroalkene degradation - Halomonas sp. 'Soap Lake #7'
KEGG pathway haso00625
Organism: Halomonas sp. 'Soap Lake #7' (Prokaryotes > Bacteria > other Gammaproteobacteria > Halomonas)
Genes are placed on KEGG's reference pathway by orthology. The organism may not use every step.
Only part of this genome's gene assignments is listed here.
Class: Metabolism > Xenobiotics biodegradation and metabolism

## Reactions
  Formaldehyde => Formate. Formaldehyde + NAD+ + H2O <=> Formate + NADH + H+ (R00604, EC 1.2.1.46). Catalysed by glutathione-independent formaldehyde dehydrogenase: B2G49_16365.
  2-Chloroethanol => Chloroacetaldehyde. 2-Chloroethanol + 2 Ferricytochrome c <=> Chloroacetaldehyde + 2 Ferrocytochrome c + 2 H+ (R05285, EC 1.1.2.8). Catalysed by alcohol dehydrogenase (cytochrome c): B2G49_16185.
  Chloroacetaldehyde => Chloroacetic acid. Chloroacetaldehyde + NAD+ + H2O <=> Chloroacetic acid + NADH + H+ (R05286, EC 1.2.1.3). Catalysed by aldehyde dehydrogenase (NAD+): B2G49_15590, B2G49_15635, B2G49_18605.
  Chloroacetic acid => Glycolate. Chloroacetic acid + H2O <=> Glycolate + Hydrochloric acid (R05287, EC 3.8.1.2). Catalysed by 2-haloacid dehalogenase: B2G49_11585.
  trans-3-Chloro-2-propene-1-ol => trans-3-Chloroallyl aldehyde. trans-3-Chloro-2-propene-1-ol + NAD+ <=> trans-3-Chloroallyl aldehyde + NADH + H+ (R05233, EC 1.1.1.1). Catalysed by S-(hydroxymethyl)glutathione dehydrogenase / alcohol dehydrogenase: B2G49_00945, B2G49_12380; alcohol dehydrogenase, propanol-preferring: B2G49_00630.
  trans-3-Chloroallyl aldehyde => trans-3-Chloroacrylic acid. trans-3-Chloroallyl aldehyde + H2O <=> trans-3-Chloroacrylic acid + 2 H+ (R05237, EC 1.2.1.3). Catalysed by aldehyde dehydrogenase (NAD+): B2G49_15590, B2G49_15635, B2G49_18605.
  cis-3-Chloro-2-propene-1-ol => cis-3-Chloroallyl aldehyde. cis-3-Chloro-2-propene-1-ol + NAD+ <=> cis-3-Chloroallyl aldehyde + NADH + H+ (R05234, EC 1.1.1.1). Catalysed by S-(hydroxymethyl)glutathione dehydrogenase / alcohol dehydrogenase: B2G49_00945, B2G49_12380; alcohol dehydrogenase, propanol-preferring: B2G49_00630.
  cis-3-Chloroallyl aldehyde => cis-3-Chloroacrylic acid. cis-3-Chloroallyl aldehyde + H2O <=> cis-3-Chloroacrylic acid + 2 H+ (R05238, EC 1.2.1.3). Catalysed by aldehyde dehydrogenase (NAD+): B2G49_15590, B2G49_15635, B2G49_18605.
